Phosphate and sulfur in an organism or community that the file does not name
Subsystem of SRR9275425.asm1 (Gibbons-Lab/2021_microbiome_course_data), a genome-scale metabolic model of an organism or community that the file does not name. It holds 3 reactions.
The model file names no subsystems; reactions are grouped by the subsystem or pathway that their identifiers have in BiGG, VMH, KEGG or MetaCyc, so a group may be only a fragment of its pathway.

1. FMN dependent monooxygenase  hexanesulfonate
   Flavin mononucleotide reduced C17H21N4O9P + Hexanesulfonate + O2 => FMN C17H19N4O9P + H2O + H+ + Hexanal + Sulfite  (cytosol)

2. Sulfite reductase  NADPH2, EC 1.8.1.2
   3 H2O + Hydrogen sulfide + 3 Nicotinamide adenine dinucleotide phosphate <=> 5 H+ + 3 Nicotinamide adenine dinucleotide phosphate - reduced + Sulfite  (cytosol)

3. FMN dependent monooxygenase  taurine
   Flavin mononucleotide reduced C17H21N4O9P + O2 + Taurine => Aminoacetaldehyde C2H5NO + FMN C17H19N4O9P + H2O + H+ + Sulfite  (cytosol)